SRR9274813.asm1 (Gibbons-Lab/2021_microbiome_course_data): Transport, ABC system
Organism: an organism or community that the file does not name
6 reactions and 12 genes.
The model file names no subsystems; reactions are grouped by the subsystem or pathway that their identifiers have in BiGG, VMH, KEGG or MetaCyc, so a group may be only a fragment of its pathway.

1. GABA transport via ABC system  periplasm
   4-Aminobutanoate [periplasm] + ATP [cytosol] + H2O [cytosol] -> 4-Aminobutanoate [cytosol] + ADP [cytosol] + H+ [cytosol] + Phosphate [cytosol]
   Genes: k141_41_118 and k141_41_91

2. L Alaninylglutamate  LalaLglu  transport via ABC system  periplasm
   L-alanine-L-glutamate [periplasm] + ATP [cytosol] + H2O [cytosol] -> L-alanine-L-glutamate [cytosol] + ADP [cytosol] + H+ [cytosol] + Phosphate [cytosol]
   Genes: (k141_39_117 and k141_39_151 and k141_49_142 and k141_49_143) or (k141_39_117 and k141_39_151 and k141_49_142 and k141_49_143 and k141_49_146)

3. Carnosine transport via ABC system  periplasm
   ATP [cytosol] + L-Carnosine [periplasm] + H2O [cytosol] -> ADP [cytosol] + L-Carnosine [cytosol] + H+ [cytosol] + Phosphate [cytosol]
   Genes: (k141_39_117 and k141_39_151 and k141_49_142 and k141_49_143) or (k141_39_117 and k141_39_151 and k141_49_142 and k141_49_143 and k141_49_146)

4. Phenylacetaldehyde transport via ABC system  periplasm
   ATP [cytosol] + H2O [cytosol] + Phenylacetaldehyde [periplasm] -> ADP [cytosol] + H+ [cytosol] + Phenylacetaldehyde [cytosol] + Phosphate [cytosol]
   Genes: k141_29_14

5. Phenyl ethylamine transport via ABC system  periplasm
   ATP [cytosol] + H2O [cytosol] + Phenethylamine [periplasm] -> ADP [cytosol] + H+ [cytosol] + Phenethylamine [cytosol] + Phosphate [cytosol]
   Genes: k141_29_14

6. Urea transport via ABC system (periplasm)
   ATP [cytosol] + H2O [cytosol] + Urea [periplasm] -> ADP [cytosol] + H+ [cytosol] + Phosphate [cytosol] + Urea [cytosol]
   Genes: (k141_49_181 and k141_49_182 and k141_49_184) or (k141_49_181 and k141_49_182 and k141_49_184 and k141_49_185)